One subsystem of P2_G7 (Mvgnu/glyclact), a genome-scale metabolic model of an organism or community that the file does not name: 13 reactions and 8 genes.
The model file names no subsystems; reactions are grouped by the subsystem or pathway that their identifiers have in BiGG, VMH, KEGG or MetaCyc, so a group may be only a fragment of its pathway.

reaction | equation | compartment | EC | gene rule | PMID
Alcohol dehydrogenase (butanol) NADP depnedent | Butanol + Nicotinamide adenine dinucleotide phosphate => Butanal + H+ + Nicotinamide adenine dinucleotide phosphate - reduced | cytosol | 1.1.1.-, 1.1.1.1, 1.1.1.188, 1.1.1.2, 1.1.1.21 | - | -
Butanol synthase | Butanal + H+ + Nicotinamide adenine dinucleotide - reduced <=> 1-Butanol + Nicotinamide adenine dinucleotide | cytosol | 1.1.1.- | DPBBEEMP_01389 | -
Butanol synthase (NADPH) | Butanal + H+ + Nicotinamide adenine dinucleotide phosphate - reduced => 1-Butanol + Nicotinamide adenine dinucleotide phosphate | cytosol | 1.1.1.-, 1.1.1.1, 1.1.1.188, 1.1.1.2, 1.1.1.21 | - | -
3-HYDROXYBUTYRATE-DEHYDROGENASE-RXN | (R)-3-Hydroxybutanoate + Nicotinamide adenine dinucleotide <=> Acetoacetate + H+ + Nicotinamide adenine dinucleotide - reduced | cytosol | 1.1.1.30 | DPBBEEMP_03058 | -
R R  butanediol dehydrogenase | R R 2 3 Butanediol + Nicotinamide adenine dinucleotide <=> R Acetoin + H+ + Nicotinamide adenine dinucleotide - reduced | cytosol | 1.1.1.4 | DPBBEEMP_03732 | -
Acetoin dehydrogenase | R Acetoin + Nicotinamide adenine dinucleotide => Diacetyl + H+ + Nicotinamide adenine dinucleotide - reduced | cytosol | 1.1.1.303 | DPBBEEMP_00814 | -
ACTD_1 | Diacetyl + Nicotinamide adenine dinucleotide - reduced + H+ => R Acetoin + Nicotinamide adenine dinucleotide | cytosol | - | DPBBEEMP_00172 | -
Acetoin dehydrogenase | R Acetoin + Nicotinamide adenine dinucleotide phosphate => Diacetyl + H+ + Nicotinamide adenine dinucleotide phosphate - reduced | cytosol | - | DPBBEEMP_00814 | -
SAOR | Diacetyl + Nicotinamide adenine dinucleotide - reduced + H+ => S-acetoin + Nicotinamide adenine dinucleotide | cytosol | - | DPBBEEMP_00172 | -
AAAN | Acetaldehyde + Acetyl-CoA + H+ + Nicotinamide adenine dinucleotide - reduced <=> S-acetoin + Coenzyme A + Nicotinamide adenine dinucleotide | cytosol | - | - | -
HCO3 equilibration reaction | CO2 + H2O <=> H+ + Bicarbonate | cytosol | 4.2.1.1 | DPBBEEMP_01264 or DPBBEEMP_01853 or DPBBEEMP_02287 (can also be spontaneous) | -
HMGL_2 | Hydroxymethylglutaryl CoA => Acetoacetate + Acetyl-CoA | cytosol | - | - | -
VACOAI_2 | 4 H+ + Vinylacetyl-CoA <=> Crotonyl-CoA | cytosol | - | - | -

Genes: DPBBEEMP_00814, DPBBEEMP_00172, DPBBEEMP_03058, DPBBEEMP_03732, DPBBEEMP_01389, DPBBEEMP_01264, DPBBEEMP_01853, DPBBEEMP_02287

Subsystem: Butanoate metabolism